Cardiolipin Biosynthesis CL(i-12:0/i-12:0/14:0/18:2(9Z,11Z)) (SMP0375840)

Organism: Homo sapiens
Category: Metabolite Pathway / Metabolic

Summary:
Cardiolipin (CL) is an important component of the inner mitochondrial membrane where it constitutes about 20% of the total lipid composition. It is essential for the optimal function of numerous enzymes that are involved in mitochondrial energy metabolism (Wikipedia). Cardiolipin biosynthesis occurs mainly in the mitochondria, but there also exists an alternative synthesis route for CDP-diacylglycerol that takes place in the endoplasmic reticulum. This second route may supplement this pathway. All membrane-localized enzymes are coloured dark green in the image. First, dihydroxyacetone phosphate (or glycerone phosphate) from glycolysis is used by the cytosolic enzyme glycerol-3-phosphate dehydrogenase [NAD(+)] to synthesize sn-glycerol 3-phosphate. Second, the mitochondrial outer membrane enzyme glycerol-3-phosphate acyltransferase esterifies an acyl-group to the sn-1 position of sn-glycerol 3-phosphate to form 1-acyl-sn-glycerol 3-phosphate (lysophosphatidic acid or LPA). Third, the enzyme 1-acyl-sn-glycerol-3-phosphate acyltransferase converts LPA into phosphatidic acid (PA or 1,2-diacyl-sn-glycerol 3-phosphate) by esterifying an acyl-group to the sn-2 position of the glycerol backbone. PA is then transferred to the inner mitochondrial membrane to continue cardiolipin synthesis. Fourth, magnesium-dependent phosphatidate cytidylyltransferase catalyzes the conversion of PA into CDP-diacylglycerol. Fifth, CDP-diacylglycerol--glycerol-3-phosphate 3-phosphatidyltransferase synthesizes phosphatidylglycerophosphate (PGP). Sixth, phosphatidylglycerophosphatase and protein-tyrosine phosphatase dephosphorylates PGP to form phosphatidylglycerol (PG). Last, cardiolipin synthase catalyzes the synthesis of cardiolipin by transferring a phosphatidyl group from a second CDP-diacylglycerol to PG. It requires a divalent metal cation cofactor.

Reactions among these elements:
1. Dihydroxyacetone phosphate + NADH => Glycerol 3-phosphate + NAD; enzyme: Glycerol-3-phosphate dehydrogenase [NAD(+)], cytoplasmic (GPD1)
2. Isododecanoyl-CoA + Glycerol 3-phosphate => Coenzyme A + LysoPA(i-12:0/0:0); enzyme: Glycerol-3-phosphate acyltransferase (GPAM)
3. LysoPA(i-12:0/0:0) + Isododecanoyl-CoA => PA(i-12:0/i-12:0) + Coenzyme A; enzyme: 1-Acyl-sn-glycerol-3-phosphate acyltransferase epsilon (AGPAT5)
4. Cytidine triphosphate + PA(i-12:0/i-12:0) => Pyrophosphate + CDP-DG(i-12:0/i-12:0); enzyme: Phosphatidate cytidylyltransferase 2 (CDS2)
5. CDP-DG(i-12:0/i-12:0) + Glycerol 3-phosphate => PGP(i-12:0/i-12:0) + Cytidine monophosphate; enzyme: CDP-diacylglycerol--glycerol-3-phosphate 3-phosphatidyltransferase, mitochondrial (PGS1)

Proteins:
Glycerol-3-phosphate dehydrogenase [NAD(+)], cytoplasmic (GPD1, P21695); 1-Acyl-sn-glycerol-3-phosphate acyltransferase epsilon (AGPAT5, Q9NUQ2); Phosphatidate cytidylyltransferase 2 (CDS2, O95674); CDP-diacylglycerol--glycerol-3-phosphate 3-phosphatidyltransferase, mitochondrial (PGS1, Q32NB8); Phosphatidylglycerophosphatase and protein-tyrosine phosphatase 1 (PTPMT1, Q8WUK0); Cardiolipin synthase (CRLS1, Q9UJA2); Glycerol-3-phosphate acyltransferase

Genes in the diagram:
GPAM

Metabolites:
CDP-DG(i-12:0/i-12:0); Coenzyme A; Cytidine monophosphate; Cytidine triphosphate; Dihydroxyacetone phosphate; Glycerol 3-phosphate; Hydrogen Ion; Isododecanoyl-CoA; LysoPA(i-12:0/0:0); NAD; NADH; PA(i-12:0/i-12:0); PG(16:0/16:0); PGP(i-12:0/i-12:0); Phosphate; Pyrophosphate; Water

References:
PMID 16678169, PMID 21173190, PMID 22409430, PMID 16460752, PMID 24549054, PMID 7772607, PMID 14702039, PMID 17974005